Porphyrin and chlorophyll metabolism in Anaerotruncus sp. G3(2012)
Subsystem of Anaerotruncus_sp__G3(2012)_SEED_model (LuisSoares/MMinte), a genome-scale metabolic model of Anaerotruncus sp. G3(2012). It holds 27 reactions and 19 genes.
The model file names no subsystems; reactions are grouped by the subsystem or pathway that their identifiers have in BiGG, VMH, KEGG or MetaCyc, so a group may be only a fragment of its pathway.

- S-Adenosyl-L-methionine + Precorrin 2 ⇌ S-Adenosyl-homocysteine + H+ + Precorrin 3A in the cytosol_0. S-Adenosyl-L-methionine:precorrin-4 C20-methyltransferase (EC 2.1.1.130), encoded by RefSeq.1235835.3.ASTA01000100.CDS.9785.10435.fwd.
- S-Adenosyl-L-methionine + Precorrin 3B ⇌ S-Adenosyl-homocysteine + 2 H+ + Precorrin 4 in the cytosol_0. S-Adenosyl-L-methionine:precorrin-3B C17-methyltransferase (EC 2.1.1.131), encoded by RefSeq.1235835.3.ASTA01000100.CDS.12259.12990.fwd.
- S-Adenosyl-L-methionine + Cobalt-precorrin 3 ⇌ S-Adenosyl-homocysteine + Cobalt-precorrin 4 in the cytosol_0. precorrin-3B C17-methyltransferase (EC 2.1.1.131), encoded by RefSeq.1235835.3.ASTA01000100.CDS.12259.12990.fwd.
- 2 5-Aminolevulinate → 2 H2O + H+ + Porphobilinogen in the cytosol_0. 5 aminolevulinate hydro lyase adding 5 aminolevulinate and cyclizing porphobilinogen forming (EC 4.2.1.24), encoded by fig|1235835.3.peg.2529.
- H2O + 4 Porphobilinogen → 4 NH3 + Hydroxymethylbilane in the cytosol_0. porphobilinogen 4 2 carboxyethyl 3 carboxymethylpyrrol 2 ylmethyltransferase hydrolysing (EC 2.5.1.61, 4.3.1.8), encoded by RefSeq.1235835.3.ASTA01000068.CDS.6852.7733.rev or fig|1235835.3.peg.2531.
- Hydroxymethylbilane ⇌ H2O + UroporphyrinogenIII in the cytosol_0. Hydroxymethylbilane hydro-lyase(cyclizing) (EC 4.2.1.75), encoded by fig|1235835.3.peg.2530.
- H+ + L-Threonine phosphate → CO2 + (R)-1-Aminopropan-2-yl phosphate in the cytosol_0. L-threonine-O-3-phosphate carboxy-lyase (EC 4.1.1.81), encoded by fig|1235835.3.peg.3356.
- ATP + (R)-1-Aminopropan-2-yl phosphate + Adenosylcobyric acid ⇌ ADP + Phosphate + H+ + Adenosyl cobinamide phosphate in the cytosol_0. adenosylcobyric acid:(R)-1-aminopropan-2-yl phosphate ligase (EC 6.3.1.10), encoded by fig|1235835.3.peg.3355.
- ATP + Adenosyl cobinamide ⇌ ADP + H+ + Adenosyl cobinamide phosphate in the cytosol_0. Adenosyl cobinamide kinase (EC 2.7.1.156), encoded by fig|1235835.3.peg.3351 or fig|1235835.3.peg.1127.
- GTP + Adenosyl cobinamide phosphate ⇌ PPi + H+ + Adenosylcobinamide-GDP in the cytosol_0. Adenosyl cobinamide phosphate guanyltransferase (EC 2.7.7.62), encoded by fig|1235835.3.peg.3351.
- alpha-Ribazole + Adenosylcobinamide-GDP ⇌ H+ + GMP + Calomide in the cytosol_0. Adenosylcobalamin 5'-phosphate synthase (EC 2.7.8.26), encoded by fig|1235835.3.peg.3352.
- GTP + Adenosyl cobinamide ⇌ GDP + H+ + Adenosyl cobinamide phosphate in the cytosol_0. rxn04413 (EC 2.7.1.156), encoded by fig|1235835.3.peg.3351 or fig|1235835.3.peg.1127.
- 4 H2O + 4 ATP + 4 L-Glutamine + Adenosyl cobyrinate diamide ⇌ 4 ADP + 4 Phosphate + 4 L-Glutamate + 4 H+ + Adenosylcobyric acid in the cytosol_0. adenosylcobyric acid synthase (glutamine-hydrolysing) (EC 6.3.5.10), encoded by fig|1235835.3.peg.3357.
- ATP + L-Glutamate + tRNA-Glu → PPi + AMP + H+ + L-Glutamyl-tRNA-Glu in the cytosol_0. L-Glutamate:tRNA(Glu) ligase (AMP-forming) (EC 6.1.1.17, 6.1.1.24), encoded by fig|1235835.3.peg.2898.
- 2 H2O + 2 ATP + 2 L-Glutamine + Cobyrinate ⇌ 2 ADP + 2 Phosphate + 2 L-Glutamate + 2 H+ + Cob(II)yrinate diamide in the cytosol_0. cobyrinate L glutamine amido ligase ADP forming (EC 6.3.5.11), encoded by RefSeq.1235835.3.ASTA01000100.CDS.14996.16375.fwd.
- ATP + 1-Aminopropan-2-ol + Adenosylcobyric acid ⇌ ADP + Phosphate + H+ + Adenosyl cobinamide in the cytosol_0. adenosylcobyric acid:(R)-1-aminopropan-2-ol ligase (ADP-forming) (EC 6.3.1.10), encoded by fig|1235835.3.peg.3355.
- NAD + H+ + 2 Cbl ⇌ NADH + 2 Vitamin B12r in the cytosol_0. cobIalamin NAD oxidoreductase (EC 1.16.1.4), encoded by fig|1235835.3.peg.1676.
- O2 + 2 H+ + CoproporphyrinogenIII ⇌ 2 H2O + 2 CO2 + ProtoporphyrinogenIX in the cytosol_0. Coproporphyrinogen:oxygen oxidoreductase(decarboxylating) (EC 1.3.3.3), encoded by fig|1235835.3.peg.3057.
- Nicotinate ribonucleotide + Dimethylbenzimidazole ⇌ H+ + Niacin + alpha-Ribazole 5'-phosphate in the cytosol_0. Nicotinate nucleotide dimethylbenzimidazole phospho D ribosyltransferase (EC 2.4.2.21), encoded by fig|1235835.3.peg.3350.
- H2O + alpha-Ribazole 5'-phosphate → Phosphate + alpha-Ribazole in the cytosol_0. alpha-ribazole 5-phosphate phosphatase (EC 3.1.3.73), encoded by fig|1235835.3.peg.3354.
- 2 H+ + Heme → Fe2+ + Protoporphyrin in the cytosol_0. protoheme ferro lyase protoporphyrin forming (EC 4.99.1.1), encoded by unknown gene.
- 6 H2O + 2 Protoporphyrin → 2 ProtoporphyrinogenIX + 3 O2 in the cytosol_0. Protoporphyrinogen-IX:oxygen oxidoreductase (EC 1.3.3.4), encoded by unknown gene.
- Sirohydrochlorin + Fe2+ → 2 H+ + Siroheme in the cytosol_0. S-Adenosyl-L-methionine:uroporphyrin-III C-methyltransferase (EC 4.99.1.4), encoded by unknown gene.
- H+ + Cobinamide + ATP → Triphosphate + Adenosyl cobinamide in the cytosol_0. ATP:cobinamide Cobeta-adenosyltransferase (EC 2.5.1.17), encoded by unknown gene.
- Precorrin 2 + NAD → 2 H+ + Sirohydrochlorin + NADH in the cytosol_0. S-Adenosyl-L-methionine:uroporphyrin-III C-methyltransferase (EC 1.3.1.76), encoded by unknown gene.
- Co2+ + Sirohydrochlorin ⇌ 2 H+ + Cobalt-precorrin 2 in the cytosol_0. sirohydrochlorin cobalt-lyase (EC 4.99.1.3), encoded by fig|1235835.3.peg.2141.
- 4 CO2 + CoproporphyrinogenIII → 4 H+ + UroporphyrinogenIII in the cytosol_0. Uroporphyrinogen-III carboxy-lyase (EC 4.1.1.37), encoded by unknown gene.